One subsystem of Path2Models BMID000000142271, a genome-scale metabolic model of Bartonella vinsonii subsp. berkhoffii (strain Winnie): 1 reaction and 1 gene.
The model assigns no subsystems; reactions are grouped by the KEGG pathway of their KEGG reaction, so a group may be only a fragment of its pathway. Arrows are two-way because the pipeline did not curate directions.

1. (R)-Pantoate:beta-alanine ligase (AMP-forming), EC 6.3.2.1
   H(+) + diphosphate(3-) + AMP + (R)-pantothenate <-> beta-alanine zwitterion + ATP + (R)-pantoate  (intracellular)
   Genes: BVwin_04500

Subsystem: beta-Alanine metabolism